Coproplasma_stercoravium_corn_gapFilled_adapted (ParkinsonLab/Chicken_microbiome): sucrose biosynthesis III
Organism: an organism or community that the file does not name
4 reactions and 1 gene.

reaction | equation | compartment | EC | gene rule | PMID
rxn00558_c0: D-glucose-6-phosphate aldose-ketose-isomerase | D-glucose-6-phosphate <=> D-fructose-6-phosphate | cytosol | 5.3.1.9 | k141_404_1068_208 | -
rxn02380_c0: beta-D-Glucose 6-phosphate ketol-isomerase | beta-D-Glucose 6-phosphate <=> D-fructose-6-phosphate | cytosol | 5.3.1.9 | k141_404_1068_208 | -
rxn01977_c0: alpha-D-Glucose 6-phosphate ketol-isomerase | D-glucose-6-phosphate <=> beta-D-Glucose 6-phosphate | cytosol | 5.3.1.9 | k141_404_1068_208 | -
rxn15364_c0: alpha-D-Glucose 6-phosphate ketol-isomerase | 6-O-phosphonato-alpha-D-glucopyranose <=> 6-O-phosphonato-beta-D-fructofuranose | cytosol | 5.3.1.9 | k141_404_1068_208 | -